Path2Models BMID000000142573: Novobiocin biosynthesis
Organism: Faecalibacterium prausnitzii L2-6
2 reactions and 2 genes.
The model assigns no subsystems; reactions are grouped by the KEGG pathway of their KEGG reaction, so a group may be only a fragment of its pathway. Arrows are two-way because the pipeline did not curate directions.

reaction | equation | compartment | EC | gene rule | PMID
Prephenate:NAD+ oxidoreductase(decarboxylating) | prephenate + NAD(+) <-> NADH(2-) + CO(2) + 3-(4-hydroxyphenyl)pyruvate | intracellular | 1.3.1.12, 1.3.1.43, 1.3.1.52 | FP2_11870 | -
L-tyrosine:2-oxoglutarate aminotransferase | 2-oxoglutarate + L-tyrosine zwitterion <-> 3-(4-hydroxyphenyl)pyruvate + L-glutamate | intracellular | 2.6.1.1, 2.6.1.5, 2.6.1.57, 2.6.1.9 | FP2_11280 | -

Genes: FP2_11870, FP2_11280